Arginine and proline metabolism in Staphylococcus aureus subsp aureus CIG1176
Subsystem of AGORA2 Staphylococcus aureus subsp aureus CIG1176, a genome-scale metabolic model of Staphylococcus aureus subsp aureus CIG1176, version 2.01. It holds 22 reactions and 25 genes.

1. 5-deoxyadenosine nuclosidase (5DOAN)
   5-Deoxyadenosine + Water => 5-deoxyribose + Adenine  (cytosol)

2. acetylornithine transaminase (ACOTA), EC 2.6.1.11
   N(2)-acetyl-L-ornithine + 2-Oxoglutarate <=> 2-acetamido-5-oxopentanoate + L-glutamate  (cytosol)
   Genes: 931445.3.738_7.peg

3. ornithine transacetylase (ORNTAC), EC 2.3.1.35
   N(2)-acetyl-L-ornithine + L-glutamate <=> N-acetyl-L-glutamate(2-) + Ornithine  (cytosol)
   Genes: 931445.3.2927_17.peg

4. acetylglutamate kinase (ACGK), EC 2.7.2.8
   N-acetyl-L-glutamate(2-) + ATP => N-acetyl-L-gamma-glutamyl phosphate(3-) + ADP  (cytosol)
   Genes: 931445.3.737_19_1.peg

5. ornithine transaminase (ORNTA), EC 2.6.1.13
   2-Oxoglutarate + Ornithine => L-Glutamate 5-semialdehyde + L-glutamate  (cytosol)
   Genes: DH40_RS07685

6. Adenosylmethionine Decarboxylase (ADMDC), EC 4.1.1.50
   S-Adenosyl-L-methionine + proton => S-Adenosylmethioninamine + Carbon dioxide  (cytosol)

7. allophanate hydrolase (ALPHNH), EC 3.5.1.54
   Allophanate + Water + 3 proton => 2 Carbon dioxide + 2 Ammonium  (cytosol)
   Genes: (DH40_RS11175 or DH40_RS16130) and (DH40_RS11180 or DH40_RS16125)

8. amidase (AMID), EC 3.5.1.4
   4-Guanidinobutanamide + Water => 4-Guanidinobutanoate + Ammonium  (cytosol)
   Genes: DH40_RS08800

9. amidase (AMID2), EC 3.5.1.4
   Water + 2-Phenylacetamide => Ammonium + phenylacetate  (cytosol)
   Genes: DH40_RS08800

10. amidase (AMID4), EC 3.5.1.4
   Acetamide + Water => Acetate + Ammonium  (cytosol)
   Genes: DH40_RS08800

11. amidase (AMID5), EC 3.5.1.4
   Acrylamide + Water => acrylate + Ammonium  (cytosol)
   Genes: DH40_RS08800

12. Arginine deiminase (ARGDA), EC 3.5.3.6
   L-arginine + Water => L-citrulline + Ammonium  (cytosol)
   Genes: DH40_RS06360

13. Carbamate kinase (CBMKr), EC 2.7.2.2
   ATP + Carbon dioxide + Ammonium <=> ADP + Carbamoyl phosphate + 2 proton  (cytosol)
   Genes: DH40_RS06345 or DH40_RS13370

14. L-Erythro-4-Hydroxyglutamate:2-Oxoglutarate Aminotransferase (EHGLAT), EC 2.6.1.1
   2-Oxoglutarate + erythro-4-hydroxy-L-glutamate(1-) => 4-hydroxy-2-oxoglutarate(2-) + L-glutamate  (cytosol)
   Genes: DH40_RS18695 or DH40_RS05710

15. methylthioadenosine nucleosidase (MTAN), EC 3.2.2.16
   5-Methylthioadenosine + Water => 5-Methylthio-D-ribose + Adenine  (cytosol)
   Genes: DH40_RS16070 and DH40_RS16070

16. Nitric Oxide Synthase (Intermediate Forming) (NOS1), EC 1.14.13.39
   L-arginine + proton + Nicotinamide adenine dinucleotide phosphate - reduced + O2 => Water + Nicotinamide adenine dinucleotide phosphate + N-(omega)-Hydroxyarginine  (cytosol)
   Genes: DH40_RS18575

17. N-(omega)-Hydroxyarginine,NADPH:oxygen oxidoreductase (nitric-oxide-forming) (NWHARGOX), EC 1.14.13.165
   Nicotinamide adenine dinucleotide phosphate - reduced + 2 N-(omega)-Hydroxyarginine + 2 O2 => 2 L-citrulline + 2 Water + proton + Nicotinamide adenine dinucleotide phosphate + 2 Nitric oxide  (cytosol)
   Genes: DH40_RS18575

18. L-ProlineNADP+ 5-oxidoreductase (P5CRyr), EC 1.5.1.2
   Nicotinamide adenine dinucleotide phosphate + L-proline <=> 1-Pyrroline-5-carboxylate + 2 proton + Nicotinamide adenine dinucleotide phosphate - reduced  (cytosol)
   Genes: DH40_RS15585

19. L-ProlineNAD+ 5-Oxidoreductase (PRO1x), EC 1.5.1.2, 1.5.99.8
   Nicotinamide adenine dinucleotide + L-proline => 1-Pyrroline-5-carboxylate + 2 proton + Nicotinamide adenine dinucleotide - reduced  (cytosol)
   Genes: DH40_RS15585

20. Proline Dehydrogenase (PROD2), EC 1.5.-.-, 1.5.99.8
   Flavin adenine dinucleotide oxidized + L-proline => 1-Pyrroline-5-carboxylate + Flavin adenine dinucleotide reduced + proton  (cytosol)
   Genes: DH40_RS17010

21. Proline dehydrogenase (trans-4-Hydroxy-L-proline) (PROD3), EC 1.5.99.8
   trans-4-hydroxy-L-proline + Flavin adenine dinucleotide oxidized <=> L-1-Pyrroline-3-hydroxy-5-carboxylate + Flavin adenine dinucleotide reduced + proton  (cytosol)
   Genes: DH40_RS17010

22. urease (UREA), EC 3.5.1.5
   Water + 2 proton + Urea => Carbon dioxide + 2 Ammonium  (cytosol)
   Genes: (DH40_RS04510 and DH40_RS04505 and DH40_RS04515) or (DH40_RS04530 and DH40_RS04535 and DH40_RS04525 and DH40_RS04520)